A KEGG organism pathway
Organism: Corynebacterium pseudotuberculosis 258 (Prokaryotes > Bacteria > Actinomycetota > Corynebacterium)
Projected from a reference pathway through KEGG orthologs, so not all of it need apply to this organism.

Reactions:
  1-Acyl-sn-glycerol 3-phosphate => Phosphatidate. Phosphatidate + CoA <=> 1-Acyl-sn-glycerol 3-phosphate + Acyl-CoA (R02241, EC 2.3.1.51). Catalysed by 1-acyl-sn-glycerol-3-phosphate acyltransferase: CP258_07315.
  1,2-Diacyl-sn-glycerol => Triacylglycerol. Triacylglycerol + CoA <=> 1,2-Diacyl-sn-glycerol + Acyl-CoA (R02251, EC 2.3.1.20). Catalysed by diacylglycerol O-acyltransferase / trehalose O-mycolyltransferase / mycolyltransferase Ag85: CP258_10120.
  sn-Glycerol 3-phosphate => Glycerol. sn-Glycerol 3-phosphate + H2O <=> Glycerol + Orthophosphate (R00841, EC 3.1.3.21). Catalysed by glycerol-1-phosphatase: CP258_05030.
  Glycerol => sn-Glycerol 3-phosphate. ATP + Glycerol <=> ADP + sn-Glycerol 3-phosphate (R00847, EC 2.7.1.30). Catalysed by glycerol kinase: glpK (CP258_00530).
  Glycerone => Glycerone phosphate. Phosphoenolpyruvate + Glycerone <=> Pyruvate + Glycerone phosphate (R01012, EC 2.7.1.121). Catalysed by phosphoenolpyruvate---glycerone phosphotransferase subunit DhaK: dhaK (CP258_05510); phosphoenolpyruvate---glycerone phosphotransferase subunit DhaL: dhaL (CP258_05505); phosphoenolpyruvate---glycerone phosphotransferase subunit DhaM: CP258_05500.
  D-Glycerate => 2-Phospho-D-glycerate. D-Glycerate + ATP <=> 2-Phospho-D-glycerate + ADP (R08572, EC 2.7.1.165). Catalysed by glycerate 2-kinase: CP258_06950.

This pathway is Glycerolipid metabolism - Corynebacterium pseudotuberculosis 258.
KEGG pathway coe00561
Class: Metabolism > Lipid metabolism
